soybeangeorge (diCenzo-Lab/011_2023_Soybean_FBA): Phenylalanine metabolism
Organism: an organism or community that the file does not name
3 reactions and 13 genes.
The model file names no subsystems; reactions are grouped by the subsystem or pathway that their identifiers have in BiGG, VMH, KEGG or MetaCyc, so a group may be only a fragment of its pathway.

1. phenylalanine transaminase
   L-glutamate + 2-oxo-3-phenylpropanoate <-> 2-oxoglutarate + PHE c  (cytosol)
   Genes: GN7V-50780 or GN7V-43055 or GN7V-52548

2. L-Phenylalanine racemase (ATP-hydrolysing)
   H2O + PHE c + ATP -> H+ + diphosphate + AMP + D-phenylalanine  (cytosol)
   Genes: GN7V-50690

3. Phenylpyruvate keto-enol-isomerase
   2-oxo-3-phenylpropanoate <-> enol-phenylpyruvate  (cytosol)
   Genes: GN7V-48104 or GN7V-56565 or GN7V-65476 or GN7V-65529 or GN7V-65649 or GN7V-66727 or GN7V-66976 or GN7V-67271 or GN7V-67289